Purine metabolism in Lactobacillus delbrueckii subsp. bulgaricus
Subsystem of Lactobacillus delbrueckii subsp. bulgaricus strain Lb1-WT (Tjmoutinho/Lactobacillus), a genome-scale metabolic model of Lactobacillus delbrueckii subsp. bulgaricus. It holds 47 reactions and 37 genes.
The model file names no subsystems; reactions are grouped by the subsystem or pathway that their identifiers have in BiGG, VMH, KEGG or MetaCyc, so a group may be only a fragment of its pathway.

reaction | equation | compartment | EC | gene rule | PMID
rxn00242_c: guanosine-3',5'-bis(diphosphate) 3'-diphosphohydrolase | H2O + Guanosine 3',5'-bis(diphosphate) → PPi + GDP | cytosol | 3.1.7.2 | 1585_._17_._peg_._1063 | -
rxn00097_c: ATP:AMP phosphotransferase | ATP + AMP + H+ ⇌ 2 ADP | cytosol | 2.7.4.3 | 1585_._17_._peg_._1492 | -
rxn05234_c: 2'-Deoxyguanosine 5'-triphosphate:oxydized-thioredoxin 2'-oxidoreductase | GTP + trdrd → H2O + dGTP + trdox | cytosol | 1.17.4.2 | 1585_._17_._peg_._102 | -
rxn00790_c: 5-phosphoribosylamine:diphosphate phospho-alpha-D-ribosyltransferase (glutamate-amidating) | H2O + L-Glutamine + PRPP → PPi + L-Glutamate + H+ + 5-Phosphoribosylamine | cytosol | 2.4.2.14 | 1585_._17_._peg_._464 | -
rxn02895_c: 5-Phospho-D-ribosylamine:glycine ligase (ADP-forming) | ATP + Glycine + 5-Phosphoribosylamine → ADP + Phosphate + H+ + GAR | cytosol | 6.3.4.13 | 1585_._17_._peg_._468 | -
rxn03004_c: 10-Formyltetrahydrofolate:5'-phosphoribosylglycinamide formyltransferase | 10-Formyltetrahydrofolate + GAR ⇌ H+ + Tetrahydrofolate + N-Formyl-GAR | cytosol | 2.1.2.2 | 1585_._17_._peg_._466 or 1585_._17_._peg_._466 | -
rxn03137_c: 10-Formyltetrahydrofolate:5'-phosphoribosyl-5-amino-4-imidazolecarboxamide formyltransferase | 10-Formyltetrahydrofolate + AICAR ⇌ Tetrahydrofolate + FAICAR | cytosol | 2.1.2.3 | 1585_._17_._peg_._467 and 1585_._17_._peg_._467 | -
rxn00832_c: IMP 1,2-hydrolase (decyclizing) | H2O + IMP ⇌ FAICAR | cytosol | 2.1.2.3, 3.5.4.10 | 1585_._17_._peg_._467 and 1585_._17_._peg_._467 | -
rxn03084_c: 5'-Phosphoribosylformylglycinamide:L-glutamine amido-ligase (ADP-forming) | H2O + ATP + L-Glutamine + N-Formyl-GAR → ADP + Phosphate + L-Glutamate + H+ + 5'-Phosphoribosylformylglycinamidine | cytosol | 6.3.5.3 | 1585_._17_._peg_._461 and 1585_._17_._peg_._462 and 1585_._17_._peg_._463 | -
rxn02937_c: 2-(Formamido)-N1-(5-phosphoribosyl)acetamidine cyclo-ligase (ADP-forming) | ATP + 5'-Phosphoribosylformylglycinamidine ⇌ ADP + Phosphate + H+ + AIR | cytosol | 6.3.3.1 | 1585_._17_._peg_._465 or 1585_._17_._peg_._465 | -
rxn00132_c: Adenosine 5'-monophosphate phosphohydrolase | H2O + AMP → Phosphate + Adenosine | cytosol | 3.1.3.5 | 1585_._17_._peg_._532 | -
rxn00927_c: Adenosine ribohydrolase | H2O + Adenosine ⇌ D-Ribose + Adenine | cytosol | 3.2.2.1, 3.2.2.7, 3.2.2.8 | 1585_._17_._peg_._994 | -
rxn01545_c: Xanthosine ribohydrolase | H2O + Xanthosine ⇌ D-Ribose + XAN | cytosol | 3.2.2.1, 3.2.2.8 | 1585_._17_._peg_._994 | -
rxn01299_c: Inosine ribohydrolase | H2O + Inosine ⇌ D-Ribose + HYXN | cytosol | 3.2.2.1, 3.2.2.2, 3.2.2.8 | 1585_._17_._peg_._994 | -
rxn01226_c: Guanosine ribohydrolase | H2O + Guanosine ⇌ D-Ribose + Guanine | cytosol | 3.2.2.1, 3.2.2.8 | 1585_._17_._peg_._994 | -
rxn00915_c: GMP:diphosphate 5-phospho-alpha-D-ribosyltransferase | PRPP + Guanine → PPi + H+ + GMP | cytosol | 2.4.2.22, 2.4.2.7, 2.4.2.8 | 1585_._17_._peg_._1604 | -
rxn00837_c: inosine-5'-phosphate:NADP+ oxidoreductase (aminating) | NADPH + 2 H+ + GMP → NADP + NH3 + IMP | cytosol | 1.6.6.8, 1.7.1.7 | 1585_._17_._peg_._34 | -
rxn00838_c: IMP:L-aspartate ligase (GDP-forming) | GTP + L-Aspartate + IMP → Phosphate + GDP + 2 H+ + Adenylosuccinate | cytosol | 6.3.4.4 | 1585_._17_._peg_._35 | -
rxn00800_c: N6-(1,2-dicarboxyethyl)AMP AMP-lyase (fumarate-forming) | Adenylosuccinate ⇌ AMP + Fumarate | cytosol | 4.3.2.2 | 1585_._17_._peg_._459 or 1585_._17_._peg_._459 | -
rxn03136_c: 1-(5'-Phosphoribosyl)-5-amino-4-(N-succinocarboxamide)-imidazole AMP-lyase | SAICAR ⇌ H+ + Fumarate + AICAR | cytosol | 4.3.2.2 | 1585_._17_._peg_._459 or 1585_._17_._peg_._459 | -
rxn00831_c: Inosine 5'-monophosphate phosphohydrolase | H2O + IMP → Phosphate + Inosine | cytosol | 3.1.3.5, 3.1.3.99 | 1585_._17_._peg_._532 | -
rxn00834_c: IMP:NAD+ oxidoreductase | H2O + NAD + IMP ⇌ NADH + H+ + XMP | cytosol | 1.1.1.205 | 1585_._17_._peg_._29 | -
rxn01961_c: Xanthosine 5'-phosphate phosphohydrolase | H2O + XMP → Phosphate + Xanthosine | cytosol | 3.1.3.5 | 1585_._17_._peg_._532 | -
rxn00913_c: Guanosine 5'-monophosphate phosphohydrolase | H2O + GMP → Phosphate + Guanosine | cytosol | 3.1.3.5 | 1585_._17_._peg_._532 | -
rxn00239_c: ATP:GMP phosphotransferase | ATP + H+ + GMP ⇌ ADP + GDP | cytosol | 2.7.4.8 | 1585_._17_._peg_._489 or 1585_._17_._peg_._489 | -
rxn01225_c: Guanine aminohydrolase | H2O + H+ + Guanine → NH3 + XAN | cytosol | 3.5.4.3 | 1585_._17_._peg_._1973 | -
rxn01544_c: XMP:pyrophosphate phosphoribosyltransferase | PRPP + XAN → PPi + H+ + XMP | cytosol | 2.4.2.22, 2.4.2.8 | 1585_._17_._peg_._1604 or 1585_._17_._peg_._30 | -
rxn00836_c: IMP:diphosphate phospho-D-ribosyltransferase | PRPP + HYXN → PPi + H+ + IMP | cytosol | 2.4.2.8 | 1585_._17_._peg_._1604 | -
rxn00139_c: AMP:diphosphate phospho-D-ribosyltransferase | PRPP + Adenine → PPi + AMP + H+ | cytosol | 2.4.2.7, 2.4.2.8 | 1585_._17_._peg_._583 | -
rxn00134_c: ATP:adenosine 5'-phosphotransferase | ATP + Adenosine ⇌ ADP + AMP + H+ | cytosol | 2.7.1.20, 2.7.1.74 | 1585_._17_._peg_._1295 | -
rxn01137_c: Adenosine aminohydrolase | H2O + H+ + Adenosine → NH3 + Inosine | cytosol | 3.5.4.4 | 1585_._17_._peg_._1973 | -
rxn03147_c: 1-(5-Phosphoribosyl)-5-amino-4-carboxyimidazole:L-aspartate ligase (ADP-forming) | ATP + L-Aspartate + 5'-Phosphoribosyl-4-carboxy-5-aminoimidazole → ADP + Phosphate + H+ + SAICAR | cytosol | 6.3.2.6 | 1585_._17_._peg_._460 or 1585_._17_._peg_._465 | -
rxn00775_c: ADPribose ribophosphohydrolase | H2O + ADPribose → AMP + 2 H+ + ribose-5-phosphate | cytosol | 3.6.1.-, 3.6.1.13, 3.6.1.21 | 1585_._17_._peg_._1186 or 1585_._17_._peg_._1811 | -
rxn00303_c: ATP:GTP 3'-diphosphotransferase | ATP + GTP ⇌ AMP + 2 H+ + Guanosine 5'-triphosphate,3'-diphosphate | cytosol | 2.7.6.5 | 1585_._17_._peg_._1063 or (1585_._17_._peg_._1054 or 1585_._17_._peg_._1645) | -
rxn00065_c: ATP diphosphate-lyase (cyclizing; 3',5'-cyclic-AMP-forming) | ATP → PPi + H+ + cAMP | cytosol | 4.6.1.1 | 1585_._17_._peg_._1644 or 1585_._17_._peg_._1644 | -
rxn02521_c: 2',3'-Cyclic AMP 3'-nucleotidohydrolase | H2O + 2',3'-Cyclic AMP → H+ + 3'-AMP | cytosol | 3.1.4.16 | 1585_._17_._peg_._1001 | -
rxn03483_c: 2',3'-Cyclic GMP 3'-nucleotidohydrolase | H2O + 2',3'-Cyclic GMP → H+ + Gp | cytosol | 3.1.4.16 | 1585_._17_._peg_._1001 | -
rxn04453_c: 5-Hydroxyisourate amidohydrolase | H2O + 5-Hydroxyisourate → H+ + 5-Hydroxy-2-oxo-4-ureido-2,5-dihydro-1H-imidazole-5-carboxylate | cytosol | 3.5.2.17 | 1585_._17_._peg_._1094 or 1585_._17_._peg_._908 or 1585_._17_._peg_._909 | -
rxn04457_c: rxn04457 | 5-Hydroxy-2-oxo-4-ureido-2,5-dihydro-1H-imidazole-5-carboxylate → CO2 + (R)-Allantoin | cytosol | - | - | -
rxn05232_c: 2'-Deoxyadenosine 5'-triphosphate:oxydized-thioredoxin 2'-oxidoreductase | ATP + trdrd → H2O + dATP + trdox | cytosol | 1.17.4.2 | 1585_._17_._peg_._102 | -
rxn01445_c: 2'-Deoxyguanosine 5'-monophosphate phosphohydrolase | H2O + dGMP → Phosphate + Deoxyguanosine | cytosol | 3.1.3.5 | 1585_._17_._peg_._532 | -
rxn01444_c: ATP:deoxyguanosine 5'-phosphotransferase | ATP + Deoxyguanosine ⇌ ADP + H+ + dGMP | cytosol | 2.7.1.113 | ((1585_._17_._peg_._347 or 1585_._17_._peg_._348 or 1585_._17_._peg_._383 or 1585_._17_._peg_._384) and (1585_._17_._peg_._347 or 1585_._17_._peg_._348 or 1585_._17_._peg_._383 or 1585_._17_._peg_._384)) or (1585_._17_._peg_._347 or 1585_._17_._peg_._348 or 1585_._17_._peg_._383 or 1585_._17_._peg_._384) | -
rxn01509_c: ATP:(d)GMP phosphotransferase | ATP + H+ + dGMP ⇌ ADP + dGDP | cytosol | 2.7.4.12, 2.7.4.8 | 1585_._17_._peg_._489 or 1585_._17_._peg_._489 | -
rxn01508_c: ATP:deoxyadenosine 5'-phosphotransferase | ATP + Deoxyadenosine ⇌ ADP + H+ + dAMP | cytosol | 2.7.1.76 | (1585_._17_._peg_._347 or 1585_._17_._peg_._348 or 1585_._17_._peg_._383 or 1585_._17_._peg_._384) and (1585_._17_._peg_._347 or 1585_._17_._peg_._348 or 1585_._17_._peg_._383 or 1585_._17_._peg_._384) | -
rxn01127_c: ATP:dAMP phosphotransferase | ATP + H+ + dAMP ⇌ ADP + dADP | cytosol | 2.7.4.11, 2.7.4.3 | 1585_._17_._peg_._1492 | -
rxn01507_c: 2'-Deoxyadenosine 5'-monophosphate phosphohydrolase | H2O + dAMP → Phosphate + Deoxyadenosine | cytosol | 3.1.3.5 | 1585_._17_._peg_._532 | -
rxn01858_c: Deoxyadenosine aminohydrolase | H2O + H+ + Deoxyadenosine → NH3 + Deoxyinosine | cytosol | 3.5.4.4 | 1585_._17_._peg_._1973 | -